Purine catabolism in Escherichia coli 99 0848
Subsystem of AGORA2 Escherichia coli 99 0848, a genome-scale metabolic model of Escherichia coli 99 0848, version 2.01. It holds 16 reactions and 21 genes.

reaction | equation | compartment | EC | gene rule | PMID
5AIZCDC: 5aizc decarboxylase | 5-amino-1-(5-phospho-D-ribosyl)imidazole-4-carboxylate + proton → 5-amino-1-(5-phospho-D-ribosyl)imidazole + Carbon dioxide | cytosol | 4.1.1.21 | (EC990848_RS20045 and EC990848_RS20040) or EC990848_RS20045 or EC990848_RS20040 | -
5HISAH: 5-Hydroxyisourate amidohydrolase | 5-Hydroxyisourate + Water ⇌ 5-Hydroxy-2-oxo-4-ureido-2,5-dihydro-1H-imidazole-5-carboxylate + proton | cytosol | - | WP_000126564.1 or EC990848_RS16585 | -
ADA: Adenosine Deaminase | Adenosine + Water + proton → Inosine + Ammonium | cytosol | 3.5.4.4 | EC990848_RS13805 or WP_000567512.1 | -
PUNP5: Purine-Nucleoside Phosphorylase (Inosine) | Inosine + hydrogenphosphate ⇌ Hypoxanthine + alpha-D-Ribose 1-phosphate | cytosol | 2.4.2.1, 2.4.2.15 | EC990848_RS00200 or WP_000224877.1 | -
PUNP6: Purine-Nucleoside Phosphorylase (Deoxyinosine) | Deoxyinosine + hydrogenphosphate ⇌ 2-Deoxy-D-ribose 1-phosphate + Hypoxanthine | cytosol | 2.4.2.1, 2.4.2.4 | EC990848_RS00200 or WP_000224877.1 | -
PUNP2: Purine-Nucleoside Phosphorylase (Deoxyadenosine) | 2-deoxyadenosine + hydrogenphosphate ⇌ 2-Deoxy-D-ribose 1-phosphate + Adenine | cytosol | 2.4.2.1 | EC990848_RS00200 or WP_000224877.1 | -
PUNP4: Purine-Nucleoside Phosphorylase (Deoxyguanosine) | Deoxyguanosine + hydrogenphosphate ⇌ 2-Deoxy-D-ribose 1-phosphate + Guanine | cytosol | 2.4.2.1, 2.4.2.4 | EC990848_RS00200 or WP_000224877.1 | -
GUAD: Guanine Deaminase | Guanine + Water + proton → Ammonium + Xanthine | cytosol | 3.5.4.3 | (EC990848_RS07325 or WP_001301678.1) or (WP_000567512.1 or EC990848_RS13805) | -
XPPTr: Xanthine phosphoribosyltransferase, reversible | Diphosphate + Xanthosine 5-phosphate ⇌ 5-Phospho-alpha-D-ribose 1-diphosphate + Xanthine | cytosol | 2.4.2.22, 2.4.2.8 | EC990848_RS22240 or EC990848_RS21565 or WP_001291990.1 | -
r0502: Xanthine:NAD+ Oxidoreductase | Water + Nicotinamide adenine dinucleotide + Xanthine → proton + Nicotinamide adenine dinucleotide - reduced + Urate | cytosol | 1.17.1.4 | EC990848_RS21380 or (EC990848_RS07405 and EC990848_RS07400 and EC990848_RS07395) | -
PUNP3: Purine-Nucleoside Phosphorylase (Guanosine) | Guanosine + hydrogenphosphate ⇌ Guanine + alpha-D-Ribose 1-phosphate | cytosol | 2.4.2.1, 2.4.2.15 | EC990848_RS00200 or WP_000224877.1 | -
PNSDOPRT: Purine nucleoside:orthophosphate ribosyltransferase | Nebularine + hydrogenphosphate ⇌ Purine + alpha-D-Ribose 1-phosphate | cytosol | - | WP_000224877.1 | -
ADNUC: adenosine hydrolase | Adenosine + Water → Adenine + D-ribose | cytosol | 3.2.2.8 | EC990848_RS22705 or EC990848_RS10650 | -
NTD11: 5-Nucleotidase (IMP) | Water + IMP → Inosine + hydrogenphosphate | cytosol | 3.1.3.5, 3.1.3.99 | EC990848_RS20265 | -
URDGLYCD: ureidoglycolate dehydrogenase | Nicotinamide adenine dinucleotide + (-)-Ureidoglycolate → proton + Nicotinamide adenine dinucleotide - reduced + Oxalureate | cytosol | 1.1.1.154 | EC990848_RS20070 or EC990848_RS20070 | -
URDGLYCR: (S)-urdglyc[c]:nad[c]P+ oxidoreductase | Nicotinamide adenine dinucleotide phosphate + (-)-Ureidoglycolate ⇌ proton + Nicotinamide adenine dinucleotide phosphate - reduced + Oxalureate | cytosol | 1.1.1.154 | EC990848_RS20070 or EC990848_RS20070 | -

Genes: EC990848_RS20045, EC990848_RS20040, WP_000126564.1, EC990848_RS16585, EC990848_RS13805, WP_000567512.1, EC990848_RS22705, EC990848_RS10650, EC990848_RS07325, WP_001301678.1, EC990848_RS20265, WP_000224877.1, EC990848_RS00200, EC990848_RS20070, EC990848_RS22240, EC990848_RS21565, WP_001291990.1, EC990848_RS21380, EC990848_RS07405, EC990848_RS07400, EC990848_RS07395